Cardiolipin Biosynthesis CL(22:6(4Z,7Z,10Z,13Z,16Z,19Z)/14:0/18:2(9Z,12Z)/16:1(9Z)) (SMP0230009)

Organism: Homo sapiens
Category: Metabolite Pathway / Metabolic

Summary
Cardiolipin (CL) is an important component of the inner mitochondrial membrane where it constitutes about 20% of the total lipid composition. It is essential for the optimal function of numerous enzymes that are involved in mitochondrial energy metabolism (Wikipedia). Cardiolipin biosynthesis occurs mainly in the mitochondria, but there also exists an alternative synthesis route for CDP-diacylglycerol that takes place in the endoplasmic reticulum. This second route may supplement this pathway. All membrane-localized enzymes are coloured dark green in the image. First, dihydroxyacetone phosphate (or glycerone phosphate) from glycolysis is used by the cytosolic enzyme glycerol-3-phosphate dehydrogenase [NAD(+)] to synthesize sn-glycerol 3-phosphate. Second, the mitochondrial outer membrane enzyme glycerol-3-phosphate acyltransferase esterifies an acyl-group to the sn-1 position of sn-glycerol 3-phosphate to form 1-acyl-sn-glycerol 3-phosphate (lysophosphatidic acid or LPA). Third, the enzyme 1-acyl-sn-glycerol-3-phosphate acyltransferase converts LPA into phosphatidic acid (PA or 1,2-diacyl-sn-glycerol 3-phosphate) by esterifying an acyl-group to the sn-2 position of the glycerol backbone. PA is then transferred to the inner mitochondrial membrane to continue cardiolipin synthesis. Fourth, magnesium-dependent phosphatidate cytidylyltransferase catalyzes the conversion of PA into CDP-diacylglycerol. Fifth, CDP-diacylglycerol--glycerol-3-phosphate 3-phosphatidyltransferase synthesizes phosphatidylglycerophosphate (PGP). Sixth, phosphatidylglycerophosphatase and protein-tyrosine phosphatase dephosphorylates PGP to form phosphatidylglycerol (PG). Last, cardiolipin synthase catalyzes the synthesis of cardiolipin by transferring a phosphatidyl group from a second CDP-diacylglycerol to PG. It requires a divalent metal cation cofactor.

Reactions among these elements
1. Dihydroxyacetone phosphate + NADH => Glycerol 3-phosphate + NAD; catalyst: Glycerol-3-phosphate dehydrogenase [NAD(+)], cytoplasmic (GPD1)
2. Docosahexaenoyl-CoA + Glycerol 3-phosphate => Coenzyme A + LysoPA(22:6(4Z,7Z,10Z,13Z,16Z,19Z)/0:0); catalyst: Glycerol-3-phosphate acyltransferase (GPAM)

Proteins
Glycerol-3-phosphate dehydrogenase [NAD(+)], cytoplasmic (GPD1, P21695); 1-Acyl-sn-glycerol-3-phosphate acyltransferase epsilon (AGPAT5, Q9NUQ2); Phosphatidate cytidylyltransferase 2 (CDS2, O95674); CDP-diacylglycerol--glycerol-3-phosphate 3-phosphatidyltransferase, mitochondrial (PGS1, Q32NB8); Phosphatidylglycerophosphatase and protein-tyrosine phosphatase 1 (PTPMT1, Q8WUK0); Cardiolipin synthase (CRLS1, Q9UJA2); Glycerol-3-phosphate acyltransferase

Genes in the diagram
GPAM

Metabolites
CDP-DG(18:2(9Z,12Z)/16:1(9Z)); Coenzyme A; Cytidine monophosphate; Cytidine triphosphate; Dihydroxyacetone phosphate; Docosahexaenoyl-CoA; Glycerol 3-phosphate; Hydrogen Ion; LysoPA(22:6(4Z,7Z,10Z,13Z,16Z,19Z)/0:0); NAD; NADH; PA(22:6(4Z,7Z,10Z,13Z,16Z,19Z)/14:0); PG(16:0/16:0); Phosphate; Pyrophosphate; Tetradecanoyl-CoA ; Water

References
PMID 16678169, PMID 21173190, PMID 22409430, PMID 16460752, PMID 24549054, PMID 7772607, PMID 14702039, PMID 17974005